# Nucleotide metabolism - Corynebacterium uterequi
KEGG pathway cut01232
Organism: Corynebacterium uterequi (Prokaryotes > Bacteria > Actinomycetota > Corynebacterium)
Genes are placed on KEGG's reference pathway by orthology. The organism may not use every step.
Class: Pathway map

Deoxyribonucleotide biosynthesis, ADP/GDP/CDP/UDP => dATP/dGTP/dCTP/dUTP (module M00053, complete in this genome)
1. ADP => dADP. dADP + Thioredoxin disulfide + H2O <=> Thioredoxin + ADP (R02017, EC 1.17.4.1). Catalysed by ribonucleoside-diphosphate reductase alpha chain: nrdE (CUTER_08920); ribonucleoside-diphosphate reductase beta chain: CUTER_05665, CUTER_08910.
2. dADP <=> dATP. ATP + dADP <=> ADP + dATP (R01137, EC 2.7.4.6). Catalysed by nucleoside-diphosphate kinase: ndk (CUTER_08245).
3. New starting compound: GDP => dGDP. dGDP + Thioredoxin disulfide + H2O <=> GDP + Thioredoxin (R02019, EC 1.17.4.1). Catalysed by ribonucleoside-diphosphate reductase alpha chain: nrdE; ribonucleoside-diphosphate reductase beta chain: CUTER_05665, CUTER_08910.
4. dGDP <=> dGTP. ATP + dGDP <=> ADP + dGTP (R01857, EC 2.7.4.6). Catalysed by nucleoside-diphosphate kinase: ndk.
5. New starting compound: CDP => dCDP. dCDP + Thioredoxin disulfide + H2O <=> Thioredoxin + CDP (R02024, EC 1.17.4.1). Catalysed by ribonucleoside-diphosphate reductase alpha chain: nrdE; ribonucleoside-diphosphate reductase beta chain: CUTER_05665, CUTER_08910.
6. dCDP <=> dCTP. ATP + dCDP <=> ADP + dCTP (R02326, EC 2.7.4.6). Catalysed by nucleoside-diphosphate kinase: ndk.
7. New starting compound: UDP <=> dUDP. dUDP + Thioredoxin disulfide + H2O <=> Thioredoxin + UDP (R02018, EC 1.17.4.1). Catalysed by ribonucleoside-diphosphate reductase alpha chain: nrdE; ribonucleoside-diphosphate reductase beta chain: CUTER_05665, CUTER_08910.
8. dUDP <=> dUTP. ATP + dUDP <=> ADP + dUTP (R02331, EC 2.7.4.6). Catalysed by nucleoside-diphosphate kinase: ndk.

Pyrimidine deoxyribonucleotide biosynthesis, UDP => dTTP (module M00938, complete in this genome)
1. UDP <=> dUDP. Reaction R02018 (nrdE, CUTER_05665, CUTER_08910), as in step 7 of module M00053.
2. dUDP <=> dUTP. Reaction R02331 (ndk), as in step 8 of module M00053.
3. dUTP => dUMP. dUTP + H2O <=> dUMP + Diphosphate (R02100, EC 3.6.1.23). Catalysed by dUTP diphosphatase: dut (CUTER_06355).
4. dUMP => dTMP. dUMP + 5,10-Methylenetetrahydrofolate <=> Dihydrofolate + dTMP (R02101, EC 2.1.1.45). Catalysed by thymidylate synthase: thyA (CUTER_03270). Alternatively: 5,10-Methylenetetrahydrofolate + dUMP + NADPH + H+ <=> Tetrahydrofolate + dTMP + NADP+ (R06613, EC 2.1.1.148). Catalysed by thymidylate synthase (FAD): thyX (CUTER_06630).
5. dTMP => dTDP. ATP + dTMP <=> ADP + dTDP (R02094, EC 2.7.4.9). Catalysed by dTMP kinase: CUTER_02545.
6. dTDP <=> dTTP. ATP + dTDP <=> ADP + dTTP (R02093, EC 2.7.4.6). Catalysed by nucleoside-diphosphate kinase: ndk.

Guanine ribonucleotide biosynthesis, IMP => GDP,GTP (module M00050, complete in this genome)
1. IMP => Xanthosine 5'-phosphate. IMP + NAD+ + H2O <=> Xanthosine 5'-phosphate + NADH + H+ (R01130, EC 1.1.1.205). Catalysed by IMP dehydrogenase: guaB (CUTER_02150), CUTER_02155.
2. Xanthosine 5'-phosphate => GMP. ATP + Xanthosine 5'-phosphate + Ammonia <=> AMP + Diphosphate + GMP (R01230, EC 6.3.5.2). Catalysed by GMP synthase (glutamine-hydrolysing): guaA (CUTER_02180). Alternatively: ATP + Xanthosine 5'-phosphate + L-Glutamine + H2O <=> AMP + Diphosphate + GMP + L-Glutamate (R01231, EC 6.3.5.2). Catalysed by GMP synthase (glutamine-hydrolysing): guaA.
3. GMP <=> GDP. ATP + GMP <=> ADP + GDP (R00332, EC 2.7.4.8). Catalysed by guanylate kinase: gmk (CUTER_05955).
4. GDP <=> GTP. ATP + GDP <=> ADP + GTP (R00330, EC 2.7.4.6). Catalysed by nucleoside-diphosphate kinase: ndk.

Adenine ribonucleotide biosynthesis, IMP => ADP,ATP (module M00049, complete in this genome)
1. IMP => N6-(1,2-Dicarboxyethyl)-AMP. GTP + IMP + L-Aspartate <=> GDP + Orthophosphate + N6-(1,2-Dicarboxyethyl)-AMP (R01135, EC 6.3.4.4). Catalysed by adenylosuccinate synthase: purA (CUTER_09760).
2. N6-(1,2-Dicarboxyethyl)-AMP => AMP. N6-(1,2-Dicarboxyethyl)-AMP <=> Fumarate + AMP (R01083, EC 4.3.2.2). Catalysed by adenylosuccinate lyase: purB (CUTER_09295).
3. AMP <=> ADP. ATP + AMP <=> 2 ADP (R00127, EC 2.7.4.3). Catalysed by adenylate kinase: adk (CUTER_01895).
4. ADP <=> ATP. ATP + NDP <=> ADP + Nucleoside triphosphate (R00331, EC 2.7.4.6). Catalysed by nucleoside-diphosphate kinase: ndk.

Pyrimidine ribonucleotide biosynthesis, UMP => UDP/UTP,CDP/CTP (module M00052, partly present)
1. UMP <=> UDP. ATP + UMP <=> ADP + UDP (R00158, EC 2.7.4.22). Catalysed by uridylate kinase: pyrH (CUTER_06815).
2. UDP <=> UTP. ATP + UDP <=> ADP + UTP (R00156, EC 2.7.4.6). Catalysed by nucleoside-diphosphate kinase: ndk.
3. UTP => CTP. Reaction R00571 or R00573. No gene is listed for this step.
4. CTP <=> CDP. ATP + CDP <=> ADP + CTP (R00570, EC 2.7.4.6). Catalysed by nucleoside-diphosphate kinase: ndk.

Further reactions
  Adenosine => Inosine. Adenosine + H2O <=> Inosine + Ammonia (R01560, EC 3.5.4.4). Catalysed by purine-nucleoside/S-methyl-5'-thioadenosine phosphorylase / adenosine deaminase: CUTER_07325.
  Inosine <=> Hypoxanthine. Inosine + Orthophosphate <=> Hypoxanthine + alpha-D-Ribose 1-phosphate (R01863, EC 2.4.2.1). Catalysed by purine-nucleoside phosphorylase: deoD (CUTER_06905); purine-nucleoside/S-methyl-5'-thioadenosine phosphorylase / adenosine deaminase: CUTER_07325.
  Guanosine <=> Guanine. Guanosine + Orthophosphate <=> Guanine + alpha-D-Ribose 1-phosphate (R02147, EC 2.4.2.1). Catalysed by purine-nucleoside phosphorylase: deoD; purine-nucleoside/S-methyl-5'-thioadenosine phosphorylase / adenosine deaminase: CUTER_07325.
  AMP => Adenine. AMP + H2O <=> Adenine + D-Ribose 5-phosphate (R00182, EC 3.2.2.4). Catalysed by AMP nucleosidase: amn (CUTER_00290).
  Adenine <=> AMP. AMP + Diphosphate <=> Adenine + 5-Phospho-alpha-D-ribose 1-diphosphate (R00190, EC 2.4.2.7). Catalysed by adenine phosphoribosyltransferase: apt (CUTER_06180).
  Hypoxanthine => IMP. IMP + Diphosphate <=> Hypoxanthine + 5-Phospho-alpha-D-ribose 1-diphosphate (R01132, EC 2.4.2.8). Catalysed by hypoxanthine phosphoribosyltransferase: hpt (CUTER_09555).
  dGTP => Deoxyguanosine. dGTP + H2O <=> Deoxyguanosine + Triphosphate (R01856, EC 3.1.5.1). Catalysed by dGTPase: CUTER_07890.
  Deoxyguanosine <=> Guanine. Deoxyguanosine + Orthophosphate <=> Guanine + 2-Deoxy-D-ribose 1-phosphate (R01969, EC 2.4.2.1). Catalysed by purine-nucleoside phosphorylase: deoD.
  Guanine => GMP. GMP + Diphosphate <=> Guanine + 5-Phospho-alpha-D-ribose 1-diphosphate (R01229, EC 2.4.2.8). Catalysed by hypoxanthine phosphoribosyltransferase: hpt.
  dGMP <=> dGDP. ATP + dGMP <=> ADP + dGDP (R02090, EC 2.7.4.8). Catalysed by guanylate kinase: gmk.
  Uracil => UMP. UMP + Diphosphate <=> Uracil + 5-Phospho-alpha-D-ribose 1-diphosphate (R00966, EC 2.4.2.9). Catalysed by uracil phosphoribosyltransferase: upp (CUTER_02360); pyrimidine operon attenuation protein / uracil phosphoribosyltransferase: pyrR (CUTER_05990).
  Uridine => Uracil. Uridine + H2O <=> Uracil + D-Ribose (R01080, EC 3.2.2.3). Catalysed by inosine/uridine nucleosidase: NSNH (CUTER_08360).
  Cytidine => Uridine. Cytidine + H2O <=> Uridine + Ammonia (R01878, EC 3.5.4.5). Catalysed by cytidine deaminase: CUTER_06960.
  dUMP => dUDP. ATP + dUMP <=> ADP + dUDP (R02098, EC 2.7.4.9). Catalysed by dTMP kinase: CUTER_02545.
  Deoxycytidine => Deoxyuridine. Deoxycytidine + H2O <=> Deoxyuridine + Ammonia (R02485, EC 3.5.4.5). Catalysed by cytidine deaminase: CUTER_06960.
  dCTP => dUTP. dCTP + H2O <=> dUTP + Ammonia (R02325, EC 3.5.4.13). Catalysed by dCTP deaminase: dcd (CUTER_10140).
  Thymidine <=> Thymine. Thymidine + Orthophosphate <=> Thymine + 2-Deoxy-D-ribose 1-phosphate (R01570, EC 2.4.2.4). Catalysed by thymidine phosphorylase: deoA (CUTER_06955).
  dTTP => dTMP. dTTP + H2O <=> dTMP + Diphosphate (R11323, EC 3.6.1.-). Catalysed by nucleoside triphosphate pyrophosphatase: CUTER_02440.
  Inosine => Hypoxanthine. Inosine + H2O <=> Hypoxanthine + D-Ribose (R01770, EC 3.2.2.2). Catalysed by inosine/uridine nucleosidase: NSNH.
  Adenosine <=> Adenine. Adenosine + Orthophosphate <=> Adenine + alpha-D-Ribose 1-phosphate (R01561, EC 2.4.2.1). Catalysed by purine-nucleoside phosphorylase: deoD; purine-nucleoside/S-methyl-5'-thioadenosine phosphorylase / adenosine deaminase: CUTER_07325.
  Xanthine => Xanthosine 5'-phosphate. Xanthosine 5'-phosphate + Diphosphate <=> Xanthine + 5-Phospho-alpha-D-ribose 1-diphosphate (R02142, EC 2.4.2.8). Catalysed by hypoxanthine phosphoribosyltransferase: hpt.
  Xanthosine <=> Xanthine. Xanthosine + Orthophosphate <=> Xanthine + alpha-D-Ribose 1-phosphate (R02297, EC 2.4.2.1). Catalysed by purine-nucleoside phosphorylase: deoD.
  ATP => dATP. ATP + Formate <=> dATP + CO2 + H2O (R11634, EC 1.1.98.6). Catalysed by ribonucleoside-triphosphate reductase (formate): CUTER_08665.
  GTP => dGTP. GTP + Formate <=> dGTP + CO2 + H2O (R11633, EC 1.1.98.6). Catalysed by ribonucleoside-triphosphate reductase (formate): CUTER_08665.
  UTP => UMP. UTP + H2O <=> UMP + Diphosphate (R00662, EC 3.6.1.-). Catalysed by nucleoside triphosphate pyrophosphatase: CUTER_02440.
  UTP => dUTP. UTP + Formate <=> dUTP + CO2 + H2O (R11635, EC 1.1.98.6). Catalysed by ribonucleoside-triphosphate reductase (formate): CUTER_08665.
  CTP => CMP. CTP + H2O <=> CMP + Diphosphate (R00515, EC 3.6.1.-). Catalysed by nucleoside triphosphate pyrophosphatase: CUTER_02440.
  CTP => dCTP. CTP + Formate <=> dCTP + CO2 + H2O (R11636, EC 1.1.98.6). Catalysed by ribonucleoside-triphosphate reductase (formate): CUTER_08665.
  XTP => Xanthosine 5'-phosphate. XTP + H2O <=> Xanthosine 5'-phosphate + Diphosphate (R02720, EC 3.6.1.66). Catalysed by XTP/dITP diphosphohydrolase: CUTER_08850.
  dIDP <=> dITP. ATP + dIDP <=> ADP + dITP (R03530, EC 2.7.4.6). Catalysed by nucleoside-diphosphate kinase: ndk.
  dITP => 2'-Deoxyinosine 5'-phosphate. dITP + H2O <=> 2'-Deoxyinosine 5'-phosphate + Diphosphate (R03531, EC 3.6.1.66). Catalysed by XTP/dITP diphosphohydrolase: CUTER_08850.
  Deoxyinosine <=> Hypoxanthine. Deoxyinosine + Orthophosphate <=> Hypoxanthine + 2-Deoxy-D-ribose 1-phosphate (R02748, EC 2.4.2.1). Catalysed by purine-nucleoside phosphorylase: deoD.
  IDP <=> ITP. ATP + IDP <=> ADP + ITP (R00722, EC 2.7.4.6). Catalysed by nucleoside-diphosphate kinase: ndk.
  dAMP <=> dADP. ATP + dAMP <=> ADP + dADP (R01547, EC 2.7.4.3). Catalysed by adenylate kinase: adk.
  Deoxyadenosine <=> Adenine. Deoxyadenosine + Orthophosphate <=> Adenine + 2-Deoxy-D-ribose 1-phosphate (R02557, EC 2.4.2.1). Catalysed by purine-nucleoside phosphorylase: deoD.

Modules complete in this genome
  Adenine ribonucleotide biosynthesis, IMP => ADP,ATP (M00049)
  Guanine ribonucleotide biosynthesis, IMP => GDP,GTP (M00050)
  Deoxyribonucleotide biosynthesis, ADP/GDP/CDP/UDP => dATP/dGTP/dCTP/dUTP (M00053)
  Pyrimidine deoxyribonucleotide biosynthesis, UDP => dTTP (M00938)
